Transport, Inner Membrane in an organism or community that the file does not name (part 1 of 2)
Subsystem of SRR9220004.asm1 (Gibbons-Lab/2021_microbiome_course_data), a genome-scale metabolic model of an organism or community that the file does not name. It holds 175 reactions and 106 genes.
The model file names no subsystems; reactions are grouped by the subsystem or pathway that their identifiers have in BiGG, VMH, KEGG or MetaCyc, so a group may be only a fragment of its pathway.

1. 1,2 diacylglycerol transport via flipping (periplasm to cytoplasm, n-C12:0)
   1,2-Diacyl-sn-glycerol (didodecanoyl, n-C12:0) [periplasm] → 1,2-Diacyl-sn-glycerol (didodecanoyl, n-C12:0) [cytosol]
   MetaNetX MNXR94675

2. 1,2 diacylglycerol transport via flipping (periplasm to cytoplasm, n-C14:0)
   1,2-Diacyl-sn-glycerol (ditetradecanoyl, n-C14:0) [periplasm] → 1,2-Diacyl-sn-glycerol (ditetradecanoyl, n-C14:0) [cytosol]
   MetaNetX MNXR94676

3. 1,2 diacylglycerol transport via flipping (periplasm to cytoplasm, n-C14:1)
   1,2-Diacyl-sn-glycerol (ditetradec-7-enoyl, n-C14:1) [periplasm] → 1,2-Diacyl-sn-glycerol (ditetradec-7-enoyl, n-C14:1) [cytosol]
   MetaNetX MNXR94677

4. 1,2 diacylglycerol transport via flipping (periplasm to cytoplasm, n-C16:0)
   1,2-Diacyl-sn-glycerol (dihexadecanoyl, n-C16:0) [periplasm] → 1,2-Diacyl-sn-glycerol (dihexadecanoyl, n-C16:0) [cytosol]
   MetaNetX MNXR94678

5. 1,2 diacylglycerol transport via flipping (periplasm to cytoplasm, n-C16:1)
   1,2-Diacyl-sn-glycerol (dihexadec-9-enoyl, n-C16:1) [periplasm] → 1,2-Diacyl-sn-glycerol (dihexadec-9-enoyl, n-C16:1) [cytosol]
   MetaNetX MNXR94679

6. 1,2 diacylglycerol transport via flipping (periplasm to cytoplasm, n-C18:0)
   1,2-Diacyl-sn-glycerol (dioctadecanoyl, n-C18:0) [periplasm] → 1,2-Diacyl-sn-glycerol (dioctadecanoyl, n-C18:0) [cytosol]
   MetaNetX MNXR94680

7. 2 5 diketo D gluconate transport via proton symport  reversible  periplasm
   2,5-diketo-D-gluconate [periplasm] + H+ [periplasm] → 2,5-diketo-D-gluconate [cytosol] + H+ [cytosol]

8. 2-Acyl-sn-glycero-3-phosphoethanolamine (n-C12:0) transporter via facilitated diffusion (periplasm)
   2-Acyl-sn-glycero-3-phosphoethanolamine (n-C12:0) [periplasm] → 2-Acyl-sn-glycero-3-phosphoethanolamine (n-C12:0) [cytosol]
   MetaNetX MNXR94750

9. 2-Acyl-sn-glycero-3-phosphoethanolamine (n-C14:0) transporter via facilitated diffusion (periplasm)
   2-Acyl-sn-glycero-3-phosphoethanolamine (n-C14:0) [periplasm] → 2-Acyl-sn-glycero-3-phosphoethanolamine (n-C14:0) [cytosol]
   MetaNetX MNXR94751

10. 2-Acyl-sn-glycero-3-phosphoethanolamine (n-C14:1) transporter via facilitated diffusion (periplasm)
   2-Acyl-sn-glycero-3-phosphoethanolamine (n-C14:1) [periplasm] → 2-Acyl-sn-glycero-3-phosphoethanolamine (n-C14:1) [cytosol]
   MetaNetX MNXR94752

11. 2-Acyl-sn-glycero-3-phosphoethanolamine (n-C16:0) transporter via facilitated diffusion (periplasm)
   2-Acyl-sn-glycero-3-phosphoethanolamine (n-C16:0) [periplasm] → 2-Acyl-sn-glycero-3-phosphoethanolamine (n-C16:0) [cytosol]
   MetaNetX MNXR94753

12. 2-Acyl-sn-glycero-3-phosphoethanolamine (n-C16:1) transporter via facilitated diffusion (periplasm)
   2-Acyl-sn-glycero-3-phosphoethanolamine (n-C16:1) [periplasm] → 2-Acyl-sn-glycero-3-phosphoethanolamine (n-C16:1) [cytosol]
   MetaNetX MNXR94754

13. 2-Acyl-sn-glycero-3-phosphoethanolamine (n-C18:0) transporter via facilitated diffusion (periplasm)
   2-Acyl-sn-glycero-3-phosphoethanolamine (n-C18:0) [periplasm] → 2-Acyl-sn-glycero-3-phosphoethanolamine (n-C18:0) [cytosol]
   MetaNetX MNXR94755

14. 2-Acyl-sn-glycero-3-phosphoethanolamine (n-C18:1) transporter via facilitated diffusion (periplasm)
   2-Acyl-sn-glycero-3-phosphoethanolamine (n-C18:1) [periplasm] → 2-Acyl-sn-glycero-3-phosphoethanolamine (n-C18:1) [cytosol]
   MetaNetX MNXR94756

15. 2-Acyl-sn-glycero-3-phosphoglycerol (n-C12:0) transporter via facilitated diffusion (periplasm)
   2-Acyl-sn-glycero-3-phosphoglycerol (n-C12:0) [periplasm] → 2-Acyl-sn-glycero-3-phosphoglycerol (n-C12:0) [cytosol]
   MetaNetX MNXR94764

16. 2-Acyl-sn-glycero-3-phosphoglycerol (n-C14:0) transporter via facilitated diffusion (periplasm)
   2-Acyl-sn-glycero-3-phosphoglycerol (n-C14:0) [periplasm] → 2-Acyl-sn-glycero-3-phosphoglycerol (n-C14:0) [cytosol]
   MetaNetX MNXR94765

17. 2-Acyl-sn-glycero-3-phosphoglycerol (n-C14:1) transporter via facilitated diffusion (periplasm)
   2-Acyl-sn-glycero-3-phosphoglycerol (n-C14:1) [periplasm] → 2-Acyl-sn-glycero-3-phosphoglycerol (n-C14:1) [cytosol]
   MetaNetX MNXR94766

18. 2-Acyl-sn-glycero-3-phosphoglycerol (n-C16:0) transporter via facilitated diffusion (periplasm)
   2-Acyl-sn-glycero-3-phosphoglycerol (n-C16:0) [periplasm] → 2-Acyl-sn-glycero-3-phosphoglycerol (n-C16:0) [cytosol]
   MetaNetX MNXR94767

19. 2-Acyl-sn-glycero-3-phosphoglycerol (n-C16:1) transporter via facilitated diffusion (periplasm)
   2-Acyl-sn-glycero-3-phosphoglycerol (n-C16:1) [periplasm] → 2-Acyl-sn-glycero-3-phosphoglycerol (n-C16:1) [cytosol]
   MetaNetX MNXR94768

20. 2-Acyl-sn-glycero-3-phosphoglycerol (n-C18:0) transporter via facilitated diffusion (periplasm)
   2-Acyl-sn-glycero-3-phosphoglycerol (n-C18:0) [periplasm] → 2-Acyl-sn-glycero-3-phosphoglycerol (n-C18:0) [cytosol]
   MetaNetX MNXR94769

21. 2-Acyl-sn-glycero-3-phosphoglycerol (n-C18:1) transporter via facilitated diffusion (periplasm)
   2-Acyl-sn-glycero-3-phosphoglycerol (n-C18:1) [periplasm] → 2-Acyl-sn-glycero-3-phosphoglycerol (n-C18:1) [cytosol]
   MetaNetX MNXR94770

22. 4-aminobutyrate transport in via proton symport (periplasm)
   4-Aminobutanoate [periplasm] + H+ [periplasm] → 4-Aminobutanoate [cytosol] + H+ [cytosol]
   Genes: k141_18_356
   Rhea 28915, 28916; MetaNetX MNXR94994

23. N-Acetyl-D-glucosamine transport via PEP:Pyr PTS  (periplasm)
   N-Acetyl-D-glucosamine [periplasm] + Phosphoenolpyruvate [cytosol] → N-Acetyl-D-glucosamine 6-phosphate [cytosol] + Pyruvate [cytosol]
   Genes: k141_18_228 or k141_18_427 or (k141_18_228 and k141_18_427)
   MetaNetX MNXR95253

24. Adenine transport via proton symport (reversible) (periplasm)
   Adenine [periplasm] + H+ [periplasm] → Adenine [cytosol] + H+ [cytosol]
   Genes: k141_16_86 or k141_18_342
   Rhea 28719, 28720; MetaNetX MNXR95446

25. Adenosine transport in via proton symport (periplasm)
   Adenosine [periplasm] + H+ [periplasm] → Adenosine [cytosol] + H+ [cytosol]
   Rhea 29987, 29988; MetaNetX MNXR95461

26. 2-oxoglutarate reversible transport via symport (periplasm)
   2-Oxoglutarate [periplasm] + H+ [periplasm] → 2-Oxoglutarate [cytosol] + H+ [cytosol]
   Genes: k141_38_58
   Rhea 29011, 29012; MetaNetX MNXR95661

27. L-alanine transport via ABC system (periplasm)
   L-Alanine [periplasm] + ATP [cytosol] + H2O [cytosol] → ADP [cytosol] + L-Alanine [cytosol] + H+ [cytosol] + Phosphate [cytosol]
   Genes: (k141_10_29 and k141_10_30 and k141_10_31 and k141_10_32) or (k141_18_91 and k141_18_92 and k141_18_93 and k141_18_94 and k141_18_95)
   MetaNetX MNXR95703

28. L-alanine transport in via proton symport (periplasm)
   L-Alanine [periplasm] + H+ [periplasm] → L-Alanine [cytosol] + H+ [cytosol]
   Genes: k141_18_126
   Rhea 29443, 29444; MetaNetX MNXR95704

29. L-asparagine reversible transport via proton symport (periplasm)
   L-Asparagine [periplasm] + H+ [periplasm] → L-Asparagine [cytosol] + H+ [cytosol]
   Genes: k141_18_79
   MetaNetX MNXR96066

30. L-aspartate transport via ABC system (periplasm), EC 3.6.3.21
   L-Aspartate [periplasm] + ATP [cytosol] + H2O [cytosol] → ADP [cytosol] + L-Aspartate [cytosol] + H+ [cytosol] + Phosphate [cytosol]
   Genes: (k141_38_148 and k141_38_51) or (k141_38_49 and k141_38_51) or (k141_10_7 and k141_38_147 and k141_38_51)
   Rhea 29039, 29040; MetaNetX MNXR96103

31. L-aspartate uptake via facillitated diffusion
   L-Aspartate [periplasm] ⇌ L-Aspartate [cytosol]

32. Beta-alanine transport in via proton symport (periplasm)
   Beta-Alanine [periplasm] + H+ [periplasm] → Beta-Alanine [cytosol] + H+ [cytosol]
   Genes: k141_18_126
   Rhea 29459, 29460; MetaNetX MNXR96212

33. Benzyl alcohol transport in via proton symport (periplasm)
   Benzyl alcohol [periplasm] + H+ [periplasm] → Benzyl alcohol [cytosol] + H+ [cytosol]
   MetaNetX MNXR96360

34. Calcium transport via ABC system (periplasm), EC 3.6.3.8
   ATP [cytosol] + Calcium [periplasm] + H2O [cytosol] → ADP [cytosol] + Calcium [cytosol] + H+ [cytosol] + Phosphate [cytosol]
   Genes: k141_14_2 or k141_42_113
   Rhea 18105, 18106; MetaNetX MNXR96434

35. Cellobiose transport via PEPPyr PTS
   Cellobiose [extracellular space] + Phosphoenolpyruvate [cytosol] → 6-Phospho-beta-D-glucosyl-(1,4)-D-glucose [cytosol] + Pyruvate [cytosol]
   Genes: k141_18_228 or (k141_16_369 and k141_18_228)
   MetaNetX MNXR96586

36. L-Cysteinylglycine (Cys-Gly) transport via ABC system (periplasm)
   ATP [cytosol] + Cys Gly [periplasm] + H2O [cytosol] → ADP [cytosol] + Cys Gly [cytosol] + H+ [cytosol] + Phosphate [cytosol]
   Genes: (k141_15_57 and k141_42_119 and k141_42_120 and k141_42_150) or (k141_38_164 and k141_42_119 and k141_42_120 and k141_42_150) or (k141_38_165 and k141_42_119 and k141_42_148 and k141_42_150) or (k141_15_57 and k141_42_119 and k141_42_120 and k141_42_148 and k141_42_150) or (k141_29_61 and k141_38_164 and k141_42_119 and k141_42_120 and k141_42_150)
   MetaNetX MNXR96656

37. Choline transport via ABC system (periplasm)
   ATP [cytosol] + Choline [periplasm] + H2O [cytosol] → ADP [cytosol] + Choline [cytosol] + H+ [cytosol] + Phosphate [cytosol]
   Genes: k141_10_14
   Rhea 38715, 38716; MetaNetX MNXR96691

38. CO2 transporter via diffusion (periplasm)
   CO2 [periplasm] ⇌ CO2 [cytosol]
   Genes: none (spontaneous)
   MetaNetX MNXR96810

39. Crotonobetaine transport via ABC system (periplasm)
   ATP [cytosol] + Crotonobetaine [periplasm] + H2O [cytosol] → ADP [cytosol] + Crotonobetaine [cytosol] + H+ [cytosol] + Phosphate [cytosol]
   Genes: k141_38_142 or k141_42_26 or (k141_13_10 and k141_42_26)
   MetaNetX MNXR96938

40. Cronobetaine outward transport (H+ antiport)
   Crotonobetaine [periplasm] + H+ [periplasm] ⇌ Crotonobetaine [cytosol] + H+ [cytosol]
   Genes: k141_38_58
   MetaNetX MNXR96939

41. Copper transport via ABC system (periplasm), EC 3.6.3.4
   ATP [cytosol] + Copper [periplasm] + H2O [cytosol] → ADP [cytosol] + Copper [cytosol] + H+ [cytosol] + Phosphate [cytosol]
   Genes: k141_16_47 or k141_2_22
   Rhea 10376, 10377; MetaNetX MNXR96952

42. Cytidine transport in via proton symport (periplasm)
   Cytidine [periplasm] + H+ [periplasm] → Cytidine [cytosol] + H+ [cytosol]
   Rhea 29983, 29984; MetaNetX MNXR97044

43. Co transport via diffusion (periplasm to cytosol)
   Carbon monoxide [periplasm] ⇌ Carbon monoxide [cytosol]
   Genes: none (spontaneous)
   MetaNetX MNXR96863

44. D-alanine transport via ABC peptide transporter
   D-Alanine [periplasm] + ATP [cytosol] + H2O [cytosol] → ADP [cytosol] + D-Alanine [cytosol] + H+ [cytosol] + Phosphate [cytosol]
   Genes: k141_10_29 and k141_10_30 and k141_10_31 and k141_10_32

45. D-alanine transport in via proton symport (periplasm)
   D-Alanine [periplasm] + H+ [periplasm] → D-Alanine [cytosol] + H+ [cytosol]
   Genes: k141_18_126
   Rhea 28903, 28904; MetaNetX MNXR97135

46. D-serine transport in via proton symport (periplasm)
   H+ [periplasm] + D-Serine [periplasm] → H+ [cytosol] + D-Serine [cytosol]
   Genes: k141_18_126
   MetaNetX MNXR97798

47. Ethanolamine transport in via proton symport
   Ethanolamine [periplasm] + H+ [periplasm] → Ethanolamine [cytosol] + H+ [cytosol]
   Genes: k141_18_436
   MetaNetX MNXR97975

48. Formaldehyde transport via diffusion (periplasm)
   Formaldehyde [periplasm] ⇌ Formaldehyde [cytosol]
   Genes: none (spontaneous)
   MetaNetX MNXR99238

49. Enterochelin transport2 via ABC system periplasm
   ATP [cytosol] + Enterochelin [cytosol] + H2O [cytosol] → ADP [cytosol] + Enterochelin [periplasm] + H+ [cytosol] + Phosphate [cytosol]
   Genes: k141_37_14
   MetaNetX MNXR99542

50. Fructose transport via PEP:Pyr PTS (f6p generating) (periplasm)
   D-Fructose [periplasm] + Phosphoenolpyruvate [cytosol] → D-Fructose 6-phosphate [cytosol] + Pyruvate [cytosol]
   Genes: k141_18_228
   MetaNetX MNXR99662

51. D-fructose transport via PEP:Pyr PTS (periplasm)
   D-Fructose [periplasm] + Phosphoenolpyruvate [cytosol] → D-Fructose 1-phosphate [cytosol] + Pyruvate [cytosol]
   Genes: k141_18_228
   MetaNetX MNXR99661

52. Sn-glycerol-3-phosphocholine transport via ABC system (periplasm)
   ATP [cytosol] + Sn-Glycero-3-phosphocholine [periplasm] + H2O [cytosol] → ADP [cytosol] + Sn-Glycero-3-phosphocholine [cytosol] + H+ [cytosol] + Phosphate [cytosol]
   Genes: (k141_14_22 and k141_16_371 and k141_4_37) or (k141_14_22 and k141_18_217 and k141_9_12)
   MetaNetX MNXR99873

53. Sn-glycerol-3-phosphoethanolamine transport via ABC system (periplasm)
   ATP [cytosol] + Sn-Glycero-3-phosphoethanolamine [periplasm] + H2O [cytosol] → ADP [cytosol] + Sn-Glycero-3-phosphoethanolamine [cytosol] + H+ [cytosol] + Phosphate [cytosol]
   Genes: (k141_14_22 and k141_16_371 and k141_4_37) or (k141_14_22 and k141_18_217 and k141_9_12)
   MetaNetX MNXR99883

54. Sn-glycerol-3-phosphoglycerol transport via ABC system (periplasm)
   ATP [cytosol] + Glycerophosphoglycerol [periplasm] + H2O [cytosol] → ADP [cytosol] + Glycerophosphoglycerol [cytosol] + H+ [cytosol] + Phosphate [cytosol]
   Genes: (k141_14_22 and k141_16_371 and k141_4_37) or (k141_14_22 and k141_18_217 and k141_9_12)
   MetaNetX MNXR99885

55. Sn-glycerol-3-phosphoethanolamine transport via ABC system (periplasm)
   ATP [cytosol] + Sn-Glycero-3-phospho-1-inositol [periplasm] + H2O [cytosol] → ADP [cytosol] + Sn-Glycero-3-phospho-1-inositol [cytosol] + H+ [cytosol] + Phosphate [cytosol]
   Genes: (k141_14_22 and k141_16_371 and k141_4_37) or (k141_14_22 and k141_18_217 and k141_9_12)
   MetaNetX MNXR99887

56. D-glucose transport via ABC system (periplasm), EC 3.6.3.17
   ATP [cytosol] + D-Glucose [periplasm] + H2O [cytosol] → ADP [cytosol] + D-Glucose [cytosol] + H+ [cytosol] + Phosphate [cytosol]
   Genes: k141_10_44 and k141_14_11 and k141_14_22 and k141_41_3
   MetaNetX MNXR100236

57. D-glucose transport via PEP:Pyr PTS (periplasm)
   D-Glucose [periplasm] + Phosphoenolpyruvate [cytosol] → D-Glucose 6-phosphate [cytosol] + Pyruvate [cytosol]
   Genes: k141_18_228
   MetaNetX MNXR100237

58. L-glutamine transport via ABC system (periplasm), EC 3.6.3.21
   ATP [cytosol] + L-Glutamine [periplasm] + H2O [cytosol] → ADP [cytosol] + L-Glutamine [cytosol] + H+ [cytosol] + Phosphate [cytosol]
   Genes: (k141_10_6 and k141_38_53) or (k141_38_51 and k141_38_53) or (k141_38_52 and k141_38_53)
   Rhea 29895, 29896; MetaNetX MNXR100258

59. Glutarate reversible transport via symport  periplasm
   Glutarate [periplasm] + H+ [periplasm] → Glutarate [cytosol] + H+ [cytosol]
   Genes: k141_38_58

60. L-glutamate transport via ABC system (periplasm), EC 3.6.3.21
   ATP [cytosol] + L-Glutamate [periplasm] + H2O [cytosol] → ADP [cytosol] + L-Glutamate [cytosol] + H+ [cytosol] + Phosphate [cytosol]
   Genes: (k141_38_148 and k141_38_51) or (k141_38_49 and k141_38_51) or (k141_10_7 and k141_38_147 and k141_38_51)
   Rhea 29035, 29036; MetaNetX MNXR100299

61. Sn-Glycerol 3-phosphate transport via ABC system (periplasm), EC 3.6.3.20
   ATP [cytosol] + Glycerol 3-phosphate [periplasm] + H2O [cytosol] → ADP [cytosol] + Glycerol 3-phosphate [cytosol] + H+ [cytosol] + Phosphate [cytosol]
   Genes: (k141_14_22 and k141_16_371 and k141_4_37) or (k141_14_22 and k141_18_217 and k141_9_12)
   Rhea 21668, 21669; MetaNetX MNXR100320

62. Glycerol transport via channel (periplasm)
   Glycerol [cytosol] ⇌ Glycerol [periplasm]
   Genes: k141_29_37 (can also be spontaneous)
   Rhea 29675, 29676; MetaNetX MNXR100343

63. Guanosine transport in via proton symport (periplasm)
   Guanosine [periplasm] + H+ [periplasm] → Guanosine [cytosol] + H+ [cytosol]
   MetaNetX MNXR100434

64. Guanine transport in via proton symport (periplasm)
   Guanine [periplasm] + H+ [periplasm] → Guanine [cytosol] + H+ [cytosol]
   Genes: k141_16_86 or k141_18_342
   MetaNetX MNXR100466

65. Guanine transport via diffusion (periplasm)
   Guanine [periplasm] ⇌ Guanine [cytosol]
   Genes: k141_18_342
   MetaNetX MNXR100465

66. H2O transport via diffusion (periplasm)
   H2O [periplasm] ⇌ H2O [cytosol]
   Genes: none (spontaneous)
   Rhea 29667, 29668; MetaNetX MNXR98641

67. Hydrogen transport diffusion (periplasm)
   Hydrogen [periplasm] ⇌ Hydrogen [cytosol]
   Genes: none (spontaneous)
   MetaNetX MNXR100495

68. Mercury  Hg2  transport via diffusion  periplasm to cytoplasm
   Mercury charged 2 [periplasm] → Mercury charged 2 [cytosol]

69. L-histidine transport via ABC system (periplasm), EC 3.6.3.21
   ATP [cytosol] + H2O [cytosol] + L-Histidine [periplasm] → ADP [cytosol] + H+ [cytosol] + L-Histidine [cytosol] + Phosphate [cytosol]
   Genes: k141_38_3 or (k141_10_6 and k141_38_48) or (k141_38_48 and k141_38_50) or (k141_10_6 and k141_16_61 and k141_38_48) or (k141_10_7 and k141_38_147 and k141_38_51) or (k141_18_91 and k141_18_92 and k141_18_93 and k141_18_94 and k141_18_95)
   Rhea 29891, 29892; MetaNetX MNXR100644

70. L-histidine reversible transport via proton symport (periplasm)
   H+ [periplasm] + L-Histidine [periplasm] → H+ [cytosol] + L-Histidine [cytosol]
   Genes: k141_18_118
   Rhea 37047, 37048; MetaNetX MNXR100645

71. Hypoxanthine transport in via proton symport (periplasm)
   H+ [periplasm] + Hypoxanthine [periplasm] → H+ [cytosol] + Hypoxanthine [cytosol]
   Genes: k141_18_342
   MetaNetX MNXR100748

72. Hypoxanthine transport (periplasm)
   Hypoxanthine [periplasm] ⇌ Hypoxanthine [cytosol]
   Genes: k141_18_342
   MetaNetX MNXR100749

73. L-isoleucine transport via ABC system (periplasm)
   ATP [cytosol] + H2O [cytosol] + L-Isoleucine [periplasm] → ADP [cytosol] + H+ [cytosol] + L-Isoleucine [cytosol] + Phosphate [cytosol]
   Genes: (k141_10_7 and k141_38_147 and k141_38_51) or (k141_10_29 and k141_10_30 and k141_10_31 and k141_10_32)
   Rhea 29819, 29820; MetaNetX MNXR100821

74. L-leucine transport via ABC system (periplasm)
   ATP [cytosol] + H2O [cytosol] + L-Leucine [periplasm] → ADP [cytosol] + H+ [cytosol] + L-Leucine [cytosol] + Phosphate [cytosol]
   Genes: (k141_10_7 and k141_38_147 and k141_38_51) or (k141_10_29 and k141_10_30 and k141_10_31 and k141_10_32) or (k141_18_91 and k141_18_92 and k141_18_93 and k141_18_94 and k141_18_95)
   Rhea 29807, 29808; MetaNetX MNXR101054

75. Maltohexaose transport via ABC system (periplasm)
   ATP [cytosol] + H2O [cytosol] + Maltohexaose [periplasm] → ADP [cytosol] + H+ [cytosol] + Maltohexaose [cytosol] + Phosphate [cytosol]
   Genes: k141_14_22 or (k141_13_17 and k141_14_22) or (k141_14_22 and k141_18_217)
   MetaNetX MNXR101353

76. Methanol reversible transport via diffusion (periplasm)
   Methanol [periplasm] ⇌ Methanol [cytosol]
   Genes: none (spontaneous)
   Rhea 34871, 34872; MetaNetX MNXR101464

77. D-methionine transport via ABC system (periplasm)
   ATP [cytosol] + H2O [cytosol] + D-Methionine [periplasm] → ADP [cytosol] + H+ [cytosol] + D-Methionine [cytosol] + Phosphate [cytosol]
   Genes: (k141_38_141 and k141_42_60) or (k141_38_142 and k141_42_59) or (k141_38_141 and k141_38_142 and k141_42_61)
   Rhea 29767, 29768; MetaNetX MNXR101472

78. L-methionine transport via ABC system (periplasm)
   ATP [cytosol] + H2O [cytosol] + L-Methionine [periplasm] → ADP [cytosol] + H+ [cytosol] + L-Methionine [cytosol] + Phosphate [cytosol]
   Genes: (k141_38_141 and k141_42_60) or (k141_38_142 and k141_42_59) or (k141_10_7 and k141_38_147 and k141_38_51) or (k141_38_141 and k141_38_142 and k141_42_61)
   Rhea 29779, 29780; MetaNetX MNXR101489

79. S-methylmethionine permease (periplasm)
   H+ [periplasm] + S-Methyl-L-methionine [periplasm] → H+ [cytosol] + S-Methyl-L-methionine [cytosol]
   Genes: k141_29_88
   MetaNetX MNXR101658

80. Manganese (Mn+2) transport in via proton symport (periplasm)
   H+ [periplasm] + Manganese [periplasm] → H+ [cytosol] + Manganese [cytosol]
   Genes: k141_16_330 or k141_4_4
   Rhea 29007, 29008; MetaNetX MNXR101681

81. NMN permease (periplasm)
   NMN [periplasm] → NMN [cytosol]
   Genes: k141_16_248
   Rhea 28482, 28483; MetaNetX MNXR101972

82. Ornithine transport via ABC system (periplasm), EC 3.6.3.21
   ATP [cytosol] + H2O [cytosol] + Ornithine [periplasm] → ADP [cytosol] + H+ [cytosol] + Ornithine [cytosol] + Phosphate [cytosol]
   Genes: k141_38_3 or k141_38_48 or (k141_10_6 and k141_10_7) or (k141_10_6 and k141_10_8 and k141_38_48) or (k141_10_6 and k141_16_61 and k141_38_48) or (k141_16_61 and k141_38_145 and k141_38_48 and k141_38_52)
   Rhea 29883, 29884; MetaNetX MNXR102222

83. Phosphatidate transport via ABC system (n-C12:0, periplasm)
   ATP [cytosol] + H2O [cytosol] + 1,2-didodecanoyl-sn-glycerol 3-phosphate [cytosol] → ADP [cytosol] + H+ [cytosol] + 1,2-didodecanoyl-sn-glycerol 3-phosphate [periplasm] + Phosphate [cytosol]
   Genes: k141_37_13 or k141_37_14
   MetaNetX MNXR102304

84. Phosphatidate transport via ABC system (n-C14:0, periplasm)
   ATP [cytosol] + H2O [cytosol] + 1,2-ditetradecanoyl-sn-glycerol 3-phosphate [cytosol] → ADP [cytosol] + H+ [cytosol] + 1,2-ditetradecanoyl-sn-glycerol 3-phosphate [periplasm] + Phosphate [cytosol]
   Genes: k141_37_13 or k141_37_14
   MetaNetX MNXR102305

85. Phosphatidate transport via ABC system (n-C14:1, periplasm)
   ATP [cytosol] + H2O [cytosol] + 1,2-ditetradec-7-enoyl-sn-glycerol 3-phosphate [cytosol] → ADP [cytosol] + H+ [cytosol] + 1,2-ditetradec-7-enoyl-sn-glycerol 3-phosphate [periplasm] + Phosphate [cytosol]
   Genes: k141_37_13 or k141_37_14
   MetaNetX MNXR102306

86. Phosphatidate transport via ABC system (n-C16:1, periplasm)
   ATP [cytosol] + H2O [cytosol] + 1,2-dihexadec-9-enoyl-sn-glycerol 3-phosphate [cytosol] → ADP [cytosol] + H+ [cytosol] + 1,2-dihexadec-9-enoyl-sn-glycerol 3-phosphate [periplasm] + Phosphate [cytosol]
   Genes: k141_37_13 or k141_37_14
   MetaNetX MNXR102308

87. Phosphatidate transport via ABC system (n-C18:0, periplasm)
   ATP [cytosol] + H2O [cytosol] + 1,2-dioctadecanoyl-sn-glycerol 3-phosphate [cytosol] → ADP [cytosol] + H+ [cytosol] + 1,2-dioctadecanoyl-sn-glycerol 3-phosphate [periplasm] + Phosphate [cytosol]
   Genes: k141_37_13 or k141_37_14
   MetaNetX MNXR102309

88. Phosphatidylethanolamine transport via ABC system (n-C12:0, periplasm)
   ATP [cytosol] + H2O [cytosol] + Phosphatidylethanolamine (didodecanoyl, n-C12:0) [cytosol] → ADP [cytosol] + H+ [cytosol] + Phosphatidylethanolamine (didodecanoyl, n-C12:0) [periplasm] + Phosphate [cytosol]
   Genes: k141_37_13 or k141_37_14
   MetaNetX MNXR102441